One subsystem of Escherichia coli str. K-12 substr. MG1655 (cgj-tang/MAMBO_MCMC_run), a genome-scale metabolic model of Escherichia coli: 10 reactions and 13 genes.
The model file names no subsystems; reactions are grouped by the subsystem or pathway that their identifiers have in BiGG, VMH, KEGG or MetaCyc, so a group may be only a fragment of its pathway.

- 5 Methyltetrahydropteroyltri L glutamate + S-Adenosyl-L-homocysteine + H+ ⇌ S-Adenosyl-L-methionine + Tetrahydropteroyltri L glutamate in the cytosol. Methyltransferase (EC 2.1.1.-), encoded by 0000000.0.peg.3945 [g28].
- S-Adenosyl-L-homocysteine + H2O ⇌ Adenine + S-Ribosyl-L-homocysteine in the cytosol. S-adenosylhomocysteine nucleosidase reversible (EC 3.2.2.9), encoded by 0000000.0.peg.165 [g115].
- L-Methionine Sulfoxide + Reduced thioredoxin ⇌ H2O + L-methionine + Oxidized thioredoxin in the cytosol. L-methionine-S-oxide reductase, reversible (EC 1.8.4.13, 1.8.4.14), encoded by 0000000.0.peg.4351 [g743].
- 5-Methyltetrahydrofolate + L-homocysteine ⇌ H+ + L-methionine + 5,6,7,8-Tetrahydrofolate in the cytosol. 5-MethyltetrahydrofolateL-homocysteine S-methyltransferase (EC 2.1.1.13), encoded by 511145.12.peg.4132 [g744].
- O-Acetyl-L-serine + Reduced thioredoxin + thiosulfate(2-) ⇌ acetate + L-cysteine + H+ + Sulfite + Oxidized thioredoxin in the cytosol. cysteine synthase (Thiosulfate) (EC 2.5.1.47), encoded by 511145.12.peg.2508 [g286] or 511145.12.peg.2516 [g287].
- L-cysteine + O-Succinyl-L-homoserine ⇌ L-cystathionine + H+ + Succinate in the cytosol. O-succinylhomoserine lyase reversible (EC 4.2.99.9), encoded by 511145.12.peg.4059 [g738].
- 5 Methyltetrahydropteroyltri L glutamate + L-homocysteine → L-methionine + Tetrahydropteroyltri L glutamate in the cytosol. 5 methyltetrahydropteroyltriglutamate homocysteine S methyltransferase (EC 2.1.1.14), encoded by 511145.12.peg.3945 [g756].
- (2R,3S,4R,5R)-5-(6-amino-9H-purin-9-yl)-4-hydroxy-2-({[(sulfonatooxy)phosphinato]oxy}methyl)oxolan-3-yl phosphate + Reduced thioredoxin → 2 H+ + adenosine 3',5'-bismonophosphate(4-) + Sulfite + Oxidized thioredoxin in the cytosol. RE3009, encoded by 0000000.0.peg.2860 [g838].
- Acetyl-CoA + L-serine → O-Acetyl-L-serine + CoA in the cytosol. Serine acetyltransferase (EC 2.3.1.30), encoded by 511145.12.peg.350 [g983] or 511145.12.peg.3726 [g984].
- L-serine → Ammonium + pyruvate in the cytosol. L-serine ammonia-lyase Glycine, serine and threonine metabolism EC:4.3.1.17, encoded by 0000000.0.peg.1891 [g1233] or 0000000.0.peg.2897 [g1234].

Genes: 0000000.0.peg.3945, 0000000.0.peg.165, 511145.12.peg.2508, 511145.12.peg.2516, 0000000.0.peg.4351, 511145.12.peg.4132, 511145.12.peg.3945, 0000000.0.peg.2860, 511145.12.peg.350, 511145.12.peg.3726, 511145.12.peg.4059, 0000000.0.peg.1891, 0000000.0.peg.2897

Subsystem: Methionine and cysteine metabolism